L_acidophilus_NCFM (cumbof/muODE): LNT-DEGRADATION
Organism: an organism or community that the file does not name
13 reactions and 20 genes.

1. ATP phosphohydrolase (disaccharide-importing) (rxn05598_c0), EC 3.6.3.18
   H2O [cytosol] + ATP [cytosol] + LACT [extracellular space] → Phosphate [cytosol] + H+ [cytosol] + ADP [cytosol] + LACT [cytosol]
   Genes: NC_006814_3_1363 or NC_006814_3_1559 or NC_006814_3_1772 or NC_006814_3_485 or NC_006814_3_676

2. Lactose galactohydrolase (rxn00816_c0), EC 3.2.1.23
   H2O + LACT → D-Glucose + Galactose  (cytosol)
   Genes: NC_006814_3_1286 or NC_006814_3_1288 or NC_006814_3_1381 or NC_006814_3_1385 or NC_006814_3_1386 or NC_006814_3_1492 or NC_006814_3_1620 or NC_006814_3_211 or NC_006814_3_690 or NC_006814_3_834 or NC_006814_3_841 or NC_006814_3_845

3. Lactose galactohydrolase (rxn15230_c0), EC 3.2.1.23
   H2O + LACT → Galactose + ALPHA-D-GLUCOSE  (cytosol)
   Genes: NC_006814_3_1286 or NC_006814_3_1288 or NC_006814_3_1381 or NC_006814_3_1385 or NC_006814_3_1386 or NC_006814_3_1492 or NC_006814_3_1620 or NC_006814_3_211 or NC_006814_3_690 or NC_006814_3_834 or NC_006814_3_841 or NC_006814_3_845

4. Lactose galactohydrolase (rxn15582_c0), EC 3.2.1.108
   H2O + LACT → beta D-Galactose + ALPHA-D-GLUCOSE  (cytosol)
   Genes: NC_006814_3_1286 or NC_006814_3_1381 or NC_006814_3_1385 or NC_006814_3_1386

5. Lactase (rxn15588_c0), EC 3.2.1.108
   H2O + LACT → beta-D-Glucose + beta D-Galactose  (cytosol)
   Genes: NC_006814_3_1286 or NC_006814_3_1381 or NC_006814_3_1385 or NC_006814_3_1386

6. ATP phosphohydrolase (disaccharide-importing) (rxn05608_c0), EC 7.5.2.1
   H2O [cytosol] + ATP [cytosol] + Amylotriose [extracellular space] → Phosphate [cytosol] + H+ [cytosol] + ADP [cytosol] + Amylotriose [cytosol]
   Genes: NC_006814_3_1363 or NC_006814_3_1559 or NC_006814_3_1772 or NC_006814_3_485 or NC_006814_3_676

7. ATP phosphohydrolase (disaccharide-importing) (rxn10833_c0), EC 7.5.2.2
   H2O [cytosol] + ATP [cytosol] + Maltoheptaose [extracellular space] → Phosphate [cytosol] + H+ [cytosol] + ADP [cytosol] + Maltoheptaose [cytosol]
   Genes: NC_006814_3_1363 or NC_006814_3_1559 or NC_006814_3_1772 or NC_006814_3_485 or NC_006814_3_676

8. ATP phosphohydrolase (disaccharide-importing) (rxn10839_c0), EC 3.6.3.18
   H2O [cytosol] + ATP [cytosol] + TRHL [extracellular space] → Phosphate [cytosol] + H+ [cytosol] + ADP [cytosol] + TRHL [cytosol]
   Genes: NC_006814_3_1363 or NC_006814_3_1559 or NC_006814_3_1772 or NC_006814_3_485 or NC_006814_3_676

9. ATP phosphohydrolase (disaccharide-importing) (rxn18552_c0), EC 3.6.3.18
   H2O [cytosol] + ATP [cytosol] + Stachyose [extracellular space] → Phosphate [cytosol] + H+ [cytosol] + ADP [cytosol] + Stachyose [cytosol]
   Genes: NC_006814_3_1363 or NC_006814_3_1364 or NC_006814_3_1365 or NC_006814_3_1366 or NC_006814_3_1559 or NC_006814_3_1772 or NC_006814_3_485 or NC_006814_3_676

10. ATP phosphohydrolase (lbeta-lactose importing) (rxn90005_c0), EC 7.5.2.2
   H2O [cytosol] + ATP [cytosol] + beta-Lactose [extracellular space] → Phosphate [cytosol] + H+ [cytosol] + ADP [cytosol] + beta-Lactose [cytosol]
   Genes: NC_006814_3_1363 or NC_006814_3_1559 or NC_006814_3_1772 or NC_006814_3_485 or NC_006814_3_676

11. Lactose galactohydrolase (rxn15136_c0), EC 3.2.1.108
   H2O + beta-Lactose → beta-D-Glucose + beta D-Galactose  (cytosol)
   Genes: NC_006814_3_1286 or NC_006814_3_1381 or NC_006814_3_1385 or NC_006814_3_1386

12. Lactose galactohydrolase (rxn35560_c0), EC 3.2.1.108
   H2O + beta-Lactose → D-Glucose + Galactose  (cytosol)
   Genes: NC_006814_3_1286 or NC_006814_3_1381 or NC_006814_3_1385 or NC_006814_3_1386

13. Lacto-N-biose ABC transporter (rxn90009_c0), EC 7.5.2.2
   H2O [cytosol] + ATP [cytosol] + Lacto-N-biose [extracellular space] → Phosphate [cytosol] + H+ [cytosol] + ADP [cytosol] + Lacto-N-biose [cytosol]
   Genes: NC_006814_3_1363 or NC_006814_3_1559 or NC_006814_3_1772 or NC_006814_3_485 or NC_006814_3_676

Genes: NC_006814_3_1286, NC_006814_3_1288, NC_006814_3_1381, NC_006814_3_1385, NC_006814_3_1386, NC_006814_3_1492, NC_006814_3_1620, NC_006814_3_211, NC_006814_3_690, NC_006814_3_834, NC_006814_3_841, NC_006814_3_845, NC_006814_3_1363, NC_006814_3_1559, NC_006814_3_1772, NC_006814_3_485, NC_006814_3_676, NC_006814_3_1364, NC_006814_3_1365, NC_006814_3_1366